Cardiolipin Biosynthesis CL(14:0/16:0/22:6(4Z,7Z,10Z,13Z,16Z,19Z)/16:0) (PW201651)

Organism: Homo sapiens
Category: Metabolic

Reactions among these elements
1. Dihydroxyacetone phosphate + NADH => Glycerol 3-phosphate + NAD; catalysed by Glycerol-3-phosphate dehydrogenase [NAD(+)], cytoplasmic (GPD1)
2. CDP-DG(14:0/16:0) + Glycerol 3-phosphate => PGP(14:0/16:0) + Cytidine monophosphate; catalysed by CDP-diacylglycerol--glycerol-3-phosphate 3-phosphatidyltransferase, mitochondrial
3. Tetradecanoyl-CoA  + Glycerol 3-phosphate => Coenzyme A + LysoPA(14:0/0:0); catalysed by Glycerol-3-phosphate acyltransferase (GPAM), glycerol-3-phosphate acyltransferase

Proteins
Glycerol-3-phosphate dehydrogenase [NAD(+)], cytoplasmic (GPD1, P21695); 1-Acyl-sn-glycerol-3-phosphate acyltransferase epsilon (AGPAT5, Q9NUQ2); Phosphatidate cytidylyltransferase 2 (CDS2, O95674); CDP-diacylglycerol--glycerol-3-phosphate 3-phosphatidyltransferase, mitochondrial (PGS1, Q32NB8); Phosphatidylglycerophosphatase and protein-tyrosine phosphatase 1 (PTPMT1, Q8WUK0); Cardiolipin synthase (CRLS1, Q9UJA2); Glycerol-3-phosphate acyltransferase

Genes in the diagram
GPAM

Metabolites
CDP-DG(14:0/16:0); CDP-DG(22:6(4Z,7Z,10Z,13Z,16Z,19Z)/16:0); Coenzyme A; Cytidine monophosphate; Cytidine triphosphate; Dihydroxyacetone phosphate; Glycerol 3-phosphate; Hydrogen Ion; LysoPA(14:0/0:0); NAD; NADH; PA(14:0/16:0); PG(16:0/16:0); PGP(14:0/16:0); Phosphate; Pyrophosphate; Tetradecanoyl-CoA ; Water

Summary
Cardiolipin (CL) is an important component of the inner mitochondrial membrane where it constitutes about 20% of the total lipid composition. It is essential for the optimal function of numerous enzymes that are involved in mitochondrial energy metabolism (Wikipedia). Cardiolipin biosynthesis occurs mainly in the mitochondria, but there also exists an alternative synthesis route for CDP-diacylglycerol that takes place in the endoplasmic reticulum. This second route may supplement this pathway. All membrane-localized enzymes are coloured dark green in the image. First, dihydroxyacetone phosphate (or glycerone phosphate) from glycolysis is used by the cytosolic enzyme glycerol-3-phosphate dehydrogenase [NAD(+)] to synthesize sn-glycerol 3-phosphate. Second, the mitochondrial outer membrane enzyme glycerol-3-phosphate acyltransferase esterifies an acyl-group to the sn-1 position of sn-glycerol 3-phosphate to form 1-acyl-sn-glycerol 3-phosphate (lysophosphatidic acid or LPA). Third, the enzyme 1-acyl-sn-glycerol-3-phosphate acyltransferase converts LPA into phosphatidic acid (PA or 1,2-diacyl-sn-glycerol 3-phosphate) by esterifying an acyl-group to the sn-2 position of the glycerol backbone. PA is then transferred to the inner mitochondrial membrane to continue cardiolipin synthesis. Fourth, magnesium-dependent phosphatidate cytidylyltransferase catalyzes the conversion of PA into CDP-diacylglycerol. Fifth, CDP-diacylglycerol--glycerol-3-phosphate 3-phosphatidyltransferase synthesizes phosphatidylglycerophosphate (PGP). Sixth, phosphatidylglycerophosphatase and protein-tyrosine phosphatase dephosphorylates PGP to form phosphatidylglycerol (PG). Last, cardiolipin synthase catalyzes the synthesis of cardiolipin by transferring a phosphatidyl group from a second CDP-diacylglycerol to PG. It requires a divalent metal cation cofactor.

References
PMID 16678169, PMID 21173190, PMID 22409430, PMID 16460752